One subsystem of Brevundimonas-naejangsanensis (paromita98/RECONSTRUCTION-OF-GENOME-SCALE-METABOLIC-MODEL), a genome-scale metabolic model of Brevundimonas naejangsanensis: 6 reactions and 2 genes.

1. fumarate reductase, EC 1.3.5.1
   Fumarate + Menaquinol 8 -> Succinate + Menaquinone 8  (cytosol)
   Genes: NZ_CP032707_1_1048749_1050530 or NZ_CP032707_1_1050633_1051313

2. fumarate reductase complex (i.e. FRD, involved in anaerobic respiration, repressed in aerobic respiration), EC 1.3.5.1
   Succinate + Ubiquinone-8 -> Fumarate + Ubiquinol-8  (cytosol)
   Genes: NZ_CP032707_1_1048749_1050530 or NZ_CP032707_1_1050633_1051313

3. fumarate reductase, EC 1.3.5.1
   Fumarate + 2-Demethylmenaquinol 8 -> Succinate + 2-Demethylmenaquinone 8  (cytosol)
   Genes: NZ_CP032707_1_1048749_1050530 or NZ_CP032707_1_1050633_1051313

4. Succinic dehydrogenase, EC 1.3.5.1
   Succinate + Ubiquinone-6 -> Fumarate + Ubiquinol-6  (cytosol)
   Genes: NZ_CP032707_1_1048749_1050530 or NZ_CP032707_1_1050633_1051313

5. succinate dehydrogenase (menaquinol 7:0 proton), EC 1.3.5.1
   Fumarate [cytosol] + mql7 [extracellular space] <-> Succinate [cytosol] + Menaquinone 7 [extracellular space]
   Genes: NZ_CP032707_1_1048749_1050530 or NZ_CP032707_1_1050633_1051313

6. succinate dehydrogenase (methylmenaquinol 7: 0proton), EC 1.3.5.1
   Fumarate [cytosol] + methymenaquinol 7 [extracellular space] -> Succinate [cytosol] + methylmenaquinone 7 [extracellular space]
   Genes: NZ_CP032707_1_1048749_1050530 or NZ_CP032707_1_1050633_1051313

Genes: NZ_CP032707_1_1048749_1050530, NZ_CP032707_1_1050633_1051313

Subsystem: NADH to fumarate electron transfer